# De Novo Triacylglycerol Biosynthesis TG(22:1(13Z)/20:5(5Z,8Z,11Z,14Z,17Z)/20:4(5Z,8Z,11Z,14Z)) (SMP0023739, PW024614)

Organism: Homo sapiens
Category: Metabolic

## Description
A triglyceride (TG, triacylglycerol, TAG, or triacylglyceride) is an ester derived from glycerol and three fatty acids. Triglycerides are the main constituents of body fat in humans and other animals, as well as vegetable fat. They are also present in the blood to enable the bidirectional transference of adipose fat and blood glucose from the liver, and are a major component of human skin oils. (Wikipedia) De novo biosynthesis of triglycerides is also known as the phosphatidic acid pathway, and it is mainly associated with the liver and adipose tissue. All membrane-localized enzymes are coloured dark green in the image. First, dihydroxyacetone phosphate (or glycerone phosphate) from glycolysis is used by the cytosolic enzyme glycerol-3-phosphate dehydrogenase [NAD(+)] to synthesize sn-glycerol 3-phosphate. Second, the mitochondrial outer membrane enzyme glycerol-3-phosphate acyltransferase esterifies an acyl-group to the sn-1 position of sn-glycerol 3-phosphate to form 1-acyl-sn-glycerol 3-phosphate (lysophosphatidic acid or LPA). The next three steps are localized to the endoplasmic reticulum membrane. The enzyme 1-acyl-sn-glycerol-3-phosphate acyltransferase converts LPA into phosphatidic acid (1,2-diacyl-sn-glycerol 3-phosphate) by esterifying an acyl-group to the sn-2 position of the glycerol backbone. Next, magnesium-dependent phosphatidate phosphatase catalyzes the conversion of phosphatidic acid into diacylglycerol. Last, the enzyme diacylglycerol O-acyltransferase synthesizes triacylglycerol from diacylglycerol and a fatty acyl-CoA.

## Proteins
Glycerol-3-phosphate acyltransferase 1, mitochondrial (GPAM, Q9HCL2); Glycerol-3-phosphate dehydrogenase [NAD(+)], cytoplasmic (GPD1, P21695); 1-acyl-sn-glycerol-3-phosphate acyltransferase alpha (AGPAT1, Q99943); Diacylglycerol O-acyltransferase 1 (DGAT1, O75907); Phosphatidate phosphatase LPIN1 (LPIN1, Q14693)

## Metabolites
Arachidonyl-CoA; Coenzyme A; DG(22:1(13Z)/20:5(5Z,8Z,11Z,14Z,17Z)/0:0); Dihydroxyacetone phosphate; Eicosapentaenoyl-CoA; Erucoyl-CoA; Glycerol 3-phosphate; Hydrogen Ion; LPA(22:1(13Z)/0:0); NAD; NADH; PA(22:1(13Z)/20:5(5Z,8Z,11Z,14Z,17Z)); Phosphate; TG(22:1(13Z)/20:5(5Z,8Z,11Z,14Z,17Z)/20:4(5Z,8Z,11Z,14Z)); Water

## Steps
1. NADH + Dihydroxyacetone phosphate + Hydrogen Ion => NAD + Glycerol 3-phosphate; enzyme: Glycerol-3-phosphate dehydrogenase [NAD(+)], cytoplasmic (GPD1)
2. Glycerol 3-phosphate + Erucoyl-CoA => Coenzyme A + LPA(22:1(13Z)/0:0); enzyme: Glycerol-3-phosphate acyltransferase 1, mitochondrial (GPAM)
3. LPA(22:1(13Z)/0:0) + Eicosapentaenoyl-CoA => Coenzyme A + PA(22:1(13Z)/20:5(5Z,8Z,11Z,14Z,17Z)); enzyme: 1-acyl-sn-glycerol-3-phosphate acyltransferase alpha (AGPAT1)
4. PA(22:1(13Z)/20:5(5Z,8Z,11Z,14Z,17Z)) + Water => DG(22:1(13Z)/20:5(5Z,8Z,11Z,14Z,17Z)/0:0) + Phosphate; enzyme: Phosphatidate phosphatase LPIN1 (LPIN1)
5. DG(22:1(13Z)/20:5(5Z,8Z,11Z,14Z,17Z)/0:0) + Arachidonyl-CoA => Coenzyme A + TG(22:1(13Z)/20:5(5Z,8Z,11Z,14Z,17Z)/20:4(5Z,8Z,11Z,14Z)); enzyme: Diacylglycerol O-acyltransferase 1 (DGAT1)

## Linked pathways
Glycolysis via Dihydroxyacetone phosphate

## References
PMID 18238778, PMID 21873652, PMID 16214399, PMID 8944226, PMID 24549054, PMID 7772607, PMID 14702039, PMID 17974005